One subsystem of AGORA2 Salmonella enterica subsp enterica serovar Agona str 22 H 04, a genome-scale metabolic model of Salmonella enterica subsp enterica serovar Agona str 22 H 04, version 2.01: 4 reactions and 7 genes.

reaction | equation | compartment | EC | gene rule | PMID
Diphosphomevalonate Decarboxylase, Cytosol | (R)-5-Diphosphomevalonate + ATP -> ADP + CO2 + Isopentenyl diphosphate + phosphate | cytosol | - | WP_000137618.1 | -
Isopentenyl-Diphosphate D-Isomerase | Isopentenyl diphosphate <-> Dimethylallyl diphosphate | cytosol | 5.3.3.2 | SA22_RS08035 or WP_000133992.1 | -
(2E,6E)-farnesyl-diphosphate diphosphate-lyase(alpha-farnesene-forming) | Farnesyl diphosphate <-> alpha-Farnesene + Diphosphate | cytosol | - | SA22_RS22935 or WP_000918457.1 | -
Mevalonate Kinase (ATP) Cytosol | ATP + (R)-mevalonate -> (R)-5-phosphonatomevalonate(3-) + ADP + H+ | cytosol | - | SA22_RS23670 or WP_001219283.1 | -

Subsystem: Squalene and cholesterol synthesis